# Pentose and glucuronate interconversions - Proteus sp. NMG38-2
KEGG pathway pron00040
Organism: Proteus sp. NMG38-2 (Prokaryotes > Bacteria > Enterobacteria > Proteus)
Projected from a reference pathway through KEGG orthologs, so not all of it need apply to this organism.
Only part of this genome's gene assignments is listed here.
Class: Metabolism > Carbohydrate metabolism

Reactions
  D-Xylulose <=> D-Xylulose 5-phosphate. ATP + D-Xylulose <=> ADP + D-Xylulose 5-phosphate (R01639, EC 2.7.1.17). Catalysed by xylulokinase: xylB (LG402_09760).
  D-Glucose 1-phosphate => UDP-glucose. UTP + D-Glucose 1-phosphate <=> Diphosphate + UDP-glucose (R00289, EC 2.7.7.9). Catalysed by UTP--glucose-1-phosphate uridylyltransferase: galU (LG402_11275), galU (LG402_20465).
  L-Xylulose <=> L-Xylulose 1-phosphate. ATP + L-Xylulose <=> ADP + L-Xylulose 1-phosphate (R01902, EC 2.7.1.5). Catalysed by rhamnulokinase: rhaB (LG402_01915).
  L-Xylulose 1-phosphate <=> Glycerone phosphate + Glycolaldehyde (R01785, EC 4.1.2.19). Catalysed by rhamnulose-1-phosphate aldolase: rhaD (LG402_01905).
  D-Xylose <=> D-Xylulose (R01432, EC 5.3.1.5). Catalysed by xylose isomerase: xylA (LG402_09755).
  2-Dehydro-3-deoxy-D-gluconate <=> (4S)-4,6-Dihydroxy-2,5-dioxohexanoate. 2-Dehydro-3-deoxy-D-gluconate + NAD+ <=> (4S)-4,6-Dihydroxy-2,5-dioxohexanoate + NADH + H+ (R01542, EC 1.1.1.127). Catalysed by 2-dehydro-3-deoxy-D-gluconate 5-dehydrogenase: kduD (LG402_15195).
  D-Ribulose 5-phosphate <=> D-Xylulose 5-phosphate (R01529, EC 5.1.3.1). Catalysed by ribulose-phosphate 3-epimerase: rpe (LG402_20150).
